One subsystem of iCN718 strain model 1413216.3, a genome-scale metabolic model of Acinetobacter baumannii strain 1413216.3: 11 reactions and 18 genes.

1. Tryptophanyl-tRNA synthetase, EC 6.1.1.2
   ATP C10H12N5O13P3 + TRNA(Trp) + L-Tryptophan -> AMP C10H12N5O7P + Diphosphate + L-Tryptophanyl-tRNA(Trp)  (cytosol)
   Genes: ABAYE0788

2. Amidase, EC 3.5.1.4
   H2O + Indole 3 acetamide C10H10N2O <-> Indole 3 acetate C10H8NO2 + Ammonium  (cytosol)
   Genes: ABAYE1700 or ABAYE2422

3. L-Formylkynurenine hydrolase, EC 3.7.1.3
   L Formylkynurenine C11H12N2O4 + H2O <-> L-Alanine + H+ + N-Formylanthranilate  (cytosol)
   Genes: ABAYE1599

4. Kynureninase, EC 3.7.1.3
   L Kynurenine C10H12N2O3 + H2O <-> L-Alanine + Anthranilate + H+  (cytosol)
   Genes: ABAYE1599

5. 3 Hydroxy L kynurenine hydrolase, EC 3.7.1.3
   H2O + 3 Hydroxy L kynurenine C10H12N2O4 <-> 3 Hydroxyanthranilate C7H7NO3 + L-Alanine  (cytosol)
   Genes: ABAYE1599

6. CTLSE
   2 3 Hydroxyanthranilate C7H7NO3 + 2 O2 -> Cinnavalinante + 2 Hydrogen peroxide  (cytosol)
   Genes: ABAYE2270 or ABAYE2342 or ABAYE3366

7. Indole 3 pyruvate decarboxylase, EC 4.1.1.43, 4.1.1.74
   H+ + Indolepyruvate C11H8NO3 <-> CO2 + Indole 3 acetaldehyde C10H9NO  (cytosol)
   Genes: ABAYE1030

8. Aldehyde dehydrogenase (indole-3-acetaldehyde, NAD), EC 1.2.1.3
   H2O + Indole 3 acetaldehyde C10H9NO + NAD+ -> 2 H+ + Indole 3 acetate C10H8NO2 + NADH  (cytosol)
   Genes: ABAYE1028 or ABAYE1460 or ABAYE2333 or ABAYE2837

9. Aldehyde dehydrogenase  indole 3 acetaldehyde  NADP, EC 1.2.1.5
   H2O + Indole 3 acetaldehyde C10H9NO + NADP+ -> 2 H+ + Indole 3 acetate C10H8NO2 + NADPH  (cytosol)
   Genes: ABAYE1028 or ABAYE1460 or ABAYE2333 or ABAYE2837

10. ODH2E
   2 Oxoadipate + CoA + NAD+ -> CO2 + Glutaryl-CoA mitochondria + NADH  (cytosol)
   Genes: ABAYE0780

11. MTFF
   5-Methyltetrahydrofolate + 3-(2-Aminoethyl)-1H-indol-5-ol <-> 5-Formyltetrahydrofolate + H2O + 5-MeOT  (cytosol)
   Genes: ABAYE0624 or ABAYE2481 or ABAYE2566 or ABAYE2771 or ABAYE2871

Subsystem: Tryptophan metabolism